Model Exported from COBRA Toolbox (hongzhonglu/yeast_GEM_multi_omics_analysis): Pyruvate metabolism
Organism: Saccharomyces cerevisiae S288C
7 reactions and 14 genes.

reaction | equation | compartment | EC | gene rule | PMID
(R)-lactate:ferricytochrome-c 2-oxidoreductase | (R)-lactate + 2 ferricytochrome c => 2 ferrocytochrome c + pyruvate | cytoplasm | - | (DLD1 [YDL174C] and CYC7 [YEL039C]) or (DLD1 [YDL174C] and CYC1 [YJR048W]) or (CYC7 [YEL039C] and DLD3 [YEL071W]) or (DLD3 [YEL071W] and CYC1 [YJR048W]) | -
pyruvate carboxylase | ATP + bicarbonate + pyruvate => ADP + H+ + oxaloacetate + phosphate | cytoplasm | - | PYC2 [YBR218C] or PYC1 [YGL062W] | -
acetyl-CoA synthetase | acetate + ATP + CoA => acetyl-CoA + AMP + diphosphate | cytoplasm | - | ACS1 [YAL054C] or ACS2 [YLR153C] | -
L-lactaldehyde:NADP+ 1-oxidoreductase | H+ + methylglyoxal + NADPH => (S)-lactaldehyde + NADP(+) | cytoplasm | - | GRE3 [YHR104W] or GRE2 [YOL151W] | -
lactoylglutathione lyase | glutathione + methylglyoxal => (R)-S-lactoylglutathione | cytoplasm | - | GLO1 [YML004C] | -
malic enzyme (NAD) | (S)-malate + NAD => CO2 + NADH + pyruvate | cytoplasm | - | MAE1 [YKL029C] | -
homocitrate synthase | 2-oxoglutarate + acetyl-CoA + H2O => CoA + H+ + homocitrate | cytoplasm | - | LYS21 [YDL131W] or LYS20 [YDL182W] | -